KBase model GCF_000012825.1: genome-scale metabolic model of Phocaeicola vulgatus ATCC 8482

The model has 998 reactions, 977 metabolites and 735 genes. Metabolites by compartment: cytosol 931, extracellular space 46.
The model file names no subsystems; reactions are grouped by the subsystem or pathway that their identifiers have in BiGG, VMH, KEGG or MetaCyc, so a group may be only a fragment of its pathway.

Subsystems (reactions, genes):
- Reactions with no subsystem: 213, 171
- Pyrimidine metabolism: 56, 35
- Purine metabolism: 55, 37
- Exchange and demand reactions: 49, 0
- Glycerophospholipid metabolism: 43, 7
- Porphyrin and chlorophyll metabolism: 30, 12
- Fatty acid biosynthesis: 30, 17
- Transport: 22, 24
- Glycine, serine and threonine metabolism: 22, 24
- Arginine and proline metabolism: 19, 15
- Phenylalanine, tyrosine and tryptophan biosynthesis: 19, 17
- Lipopolysaccharide biosynthesis: 18, 10
- Alanine, aspartate and glutamate metabolism: 17, 27
- Transport, Inner Membrane: 16, 25
- Ubiquinone and other terpenoid-quinone biosynthesis: 15, 11
- Amino sugar and nucleotide sugar metabolism: 15, 27
- Glycolysis / Gluconeogenesis: 14, 18
- Histidine metabolism: 14, 13
- Folate biosynthesis: 13, 11
- Pentose and glucuronate interconversions: 13, 12
- Terpenoid backbone biosynthesis: 13, 9
- Pentose phosphate pathway: 13, 16
- Cysteine and methionine metabolism: 12, 13
- Fructose and mannose metabolism: 11, 13
- Pantothenate and CoA biosynthesis: 11, 9
- Nicotinate and nicotinamide metabolism: 11, 11
- Starch and sucrose metabolism: 10, 14
- Vitamin B6 metabolism: 10, 7
- Pyruvate metabolism: 10, 14
- Lipopolysaccharide Biosynthesis / Recycling: 10, 0
- Riboflavin metabolism: 9, 6
- One carbon pool by folate: 9, 6
- Inorganic Ion Transport and Metabolism: 8, 12
- Valine, leucine and isoleucine biosynthesis: 8, 6
- Lysine biosynthesis: 8, 7
- Galactose metabolism: 8, 9
- Peptidoglycan biosynthesis: 7, 4
- Citrate cycle (TCA cycle): 7, 6
- Streptomycin biosynthesis: 6, 8
- Propanoate metabolism: 6, 8
- Glyoxylate and dicarboxylate metabolism: 6, 6
- Cofactor and Prosthetic Group Biosynthesis: 5, 6
- Oxidative Phosphorylation: 5, 6
- Thiamine metabolism: 5, 5
- Valine, leucine and isoleucine degradation: 5, 3
- Alternate Carbon Metabolism: 4, 27
- Methane metabolism: 3, 6
- Phenylalanine metabolism: 3, 6
- Inositol phosphate metabolism: 3, 2
- Butanoate metabolism: 3, 7
- D-Glutamine and D-glutamate metabolism: 3, 3
- Biotin metabolism: 3, 3
- Transport, extracellular: 3, 3
- Cysteine Metabolism: 2, 3
- Taurine and hypotaurine metabolism: 2, 2
- Phosphonate and phosphinate metabolism: 2, 2
- Carbon fixation in photosynthetic organisms: 2, 6
- Aminobenzoate degradation: 2, 4
- superpathway of chorismate metabolism: 2, 1
- Lysine degradation: 2, 1
- Citric Acid Cycle: 2, 2
- Glutathione metabolism: 2, 5
- D-Alanine metabolism: 2, 1
- aerobic respiration I (cytochrome c): 2, 3
- beta-Alanine metabolism: 2, 2
- long-chain fatty acid activation: 2, 5
- Lipid A-core biosynthesis (E. coli K-12): 2, 0
- S-adenosyl-L-methionine cycle I: 1, 1
- superpathway of (Kdo)2-lipid A biosynthesis: 1, 1
- Transport, Vacuolar: 1, 0
- Purine and Pyrimidine Biosynthesis: 1, 2
- poly(ribitol phosphate) wall teichoic acid biosynthesis I (B. subtilis): 1, 2
- Peptidoglycan Metabolism: 1, 1
- 1,3-propanediol biosynthesis (engineered): 1, 1
- superoxide radicals degradation: 1, 1
- choline-O-sulfate degradation: 1, 2
- Nitrogen metabolism: 1, 1
- Oxidoreduction of electron transfer metabolites: 1, 10
- rubber biosynthesis: 1, 2
- heterolactic fermentation: 1, 1
- ATP biosynthesis: 1, 5
- superpathway of methylglyoxal degradation: 1, 1
- enterobacterial common antigen biosynthesis: 1, 3
- Benzoate degradation: 1, 1
- Central Metabolism: 1, 8
- Carbon fixation pathways in prokaryotes: 1, 2
- Glycerolipid metabolism: 1, 1
- Channel-type facilitator: 1, 5
- Styrene degradation: 1, 2
- trehalose biosynthesis I: 1, 1
- Nucleotide Metabolism: 1, 1
- superpathway of histidine, purine, and pyrimidine biosynthesis: 1, 2
- Transport, Outer Membrane Porin: 1, 2
- Tryptophan metabolism: 1, 2
- sedoheptulose bisphosphate bypass: 1, 2
- superpathway of purine nucleotides de novo biosynthesis II: 1, 1
- pentose phosphate pathway (oxidative branch) I: 1, 1
- Fatty acid activation: 1, 5
- L-lysine biosynthesis I: 1, 0
- Fatty acid synthesis: 1, 0
- Teichoic acid biosynthesis: 1, 0
- Lipids: 1, 0
- Valine, leucine, and isoleucine metabolism: 1, 0
- trehalose degradation III: 1, 0
- L-isoleucine degradation I: 1, 0
- L-leucine degradation I: 1, 0

Biomass reaction GramNegativeBiomass auto biomass: 35.5403 H2O + 40.1102 ATP + 0.00309647 NAD + 0.00309647 NADP + 0.00309647 CoA + 0.00309647 FAD + 0.00309647 Pyridoxal phosphate + 0.00309647 S-Adenosyl-L-methionine + 0.219088 L-Glutamate + 0.00309647 Heme + 0.00309647 Mn2+ + 0.50987 Glycine + 0.00309647 Zn2+ + 0.427934 L-Alanine + 0.135407 GTP + 0.285438 L-Lysine + 0.200831 L-Aspartate + 0.00309647 GSH + 0.00309647 Sulfate + 0.246697 L-Arginine + 0.0841036 CTP + 0.219088 L-Glutamine + 0.179456 L-Serine + 0.00309647 TPP + 0.00309647 Cu2+ + 0.127801 L-Methionine + 0.0908319 UTP + 0.00309647 Ca2+ + 0.0472019 L-Tryptophan + 0.154519 L-Phenylalanine + 0.120677 L-Tyrosine + 0.0761465 L-Cysteine + 0.00309647 Tetrahydrofolate + 0.00309647 Cl- + 0.375389 L-Leucine + 0.0185214 dATP + 0.00309647 Putrescine + 0.0792636 L-Histidine + 0.184355 L-Proline + 0.200831 L-Asparagine + 0.00309647 Co2+ + 0.352233 L-Valine + 0.211073 L-Threonine + 0.00309647 Calomide + 0.00309647 10-Formyltetrahydrofolate + 0.00309647 K+ + 0.00309647 Riboflavin + 0.0135225 dGTP + 0.00309647 Mg + 0.00309647 Spermidine + 0.241799 L-Isoleucine + 0.00309647 5-Methyltetrahydrofolate + 0.0135225 dCTP + 0.0185214 TTP + 0.00309647 Siroheme + 0.0250106 Bactoprenyl diphosphate + 0.00309647 Fe2+ + 0.00309647 fe3 + 0.00309647 ACP + 0.00309647 2-Demethylmenaquinone 8 + 0.0250106 core oligosaccharide lipid A + 0.00309647 Menaquinone 8 + 0.010648 phosphatidylethanolamine dioctadecanoyl + 0.010648 Phosphatidylglycerol dioctadecanoyl + 0.00309647 Ubiquinone-8 + 0.0250106 Peptidoglycan polymer (n subunits) + 0.010648 Diisoheptadecanoylphosphatidylethanolamine + 0.010648 Dianteisoheptadecanoylphosphatidylethanolamine + 0.010648 Diisoheptadecanoylphosphatidylglycerol + 0.010648 Dianteisoheptadecanoylphosphatidylglycerol + 0.010648 Stearoylcardiolipin (B. subtilis) + 0.010648 Isoheptadecanoylcardiolipin (B. subtilis) + 0.010648 Anteisoheptadecanoylcardiolipin (B. subtilis) + Protein biosynthesis + DNA replication + RNA transcription => 40 ADP + 39.9969 Phosphate + 0.484606 PPi + 40 H+ + 0.00309647 Dimethylbenzimidazole + 0.00309647 Cobinamide + Biomass + 0.00309647 apo-ACP + 0.0250106 Peptidoglycan polymer (n-1 subunits)